One subsystem of Path2Models BMID000000141825, a genome-scale metabolic model of Sphingobacterium sp. (strain 21): 1 reaction.
The model assigns no subsystems; reactions are grouped by the KEGG pathway of their KEGG reaction, so a group may be only a fragment of its pathway. Arrows are two-way because the pipeline did not curate directions.

- 2 H(+) + 3-carboxy-cis,cis-muconate(3-) <=> 3,4-dihydroxybenzoate + dioxygen in the intracellular. Protocatechuate:oxygen 3,4-oxidoreductase (decyclizing) (EC 1.13.11.3), no gene assigned.

Subsystem: Polycyclic aromatic hydrocarbon degradation